Glycolysis / Gluconeogenesis in Staphylococcus aureus (strain JKD6008)
Subsystem of Path2Models BMID000000142426, a genome-scale metabolic model of Staphylococcus aureus (strain JKD6008). It holds 43 reactions and 44 genes.
The model assigns no subsystems; reactions are grouped by the KEGG pathway of their KEGG reaction, so a group may be only a fragment of its pathway. Arrows are two-way because the pipeline did not curate directions.

- D-fructofuranose 1,6-bisphosphate(4-) ⇌ D-glyceraldehyde 3-phosphate + glycerone phosphate in the intracellular. D-fructose-1,6-bisphosphate D-glyceraldehyde-3-phosphate-lyase (glycerone-phosphate-forming) (EC 4.1.2.13), encoded by SAA6008_02163 or SAA6008_02663.
- H(+) + NADH(2-) + 3-phosphonato-D-glyceroyl phosphate(4-) ⇌ D-glyceraldehyde 3-phosphate + NAD(+) + phosphate in the intracellular. D-glyceraldehyde-3-phosphate:NAD+ oxidoreductase (phosphorylating) (EC 1.2.1.12, 1.2.1.13, 1.2.1.59), encoded by SAA6008_00787 or SAA6008_01654.
- glycerone phosphate ⇌ D-glyceraldehyde 3-phosphate in the intracellular. D-glyceraldehyde-3-phosphate aldose-ketose-isomerase (EC 5.3.1.1), encoded by SAA6008_00789.
- H(+) + 3-phosphonato-D-glyceroyl phosphate(4-) + NADPH ⇌ NADP(+) + D-glyceraldehyde 3-phosphate + phosphate in the intracellular. D-glyceraldehyde-3-phosphate:NADP+ oxidoreductase (phosphorylating) (EC 1.2.1.13, 1.2.1.59), encoded by SAA6008_00787 or SAA6008_01654.
- H(+) + NADPH + acetaldehyde ⇌ ethanol + NADP(+) in the intracellular. Ethanol:NADP+ oxidoreductase (EC 1.1.1.1, 1.1.1.184, 1.1.1.191, 1.1.1.2, 1.1.1.21, 1.1.1.215, 1.1.1.263, 1.1.1.265, 1.1.1.283, 1.1.1.71, 1.1.1.72, 1.1.1.79, 1.1.1.91), encoded by SAA6008_00126 or SAA6008_00623.
- H(+) + NADH(2-) + acetaldehyde ⇌ ethanol + NAD(+) in the intracellular. ethanol:NAD+ oxidoreductase (EC 1.1.1.1, 1.1.1.6, 1.1.1.71, 1.1.1.78), encoded by SAA6008_00126 or SAA6008_00623.
- 2 H(+) + 2 ferrocytochrome c + acetaldehyde ⇌ 2 ferricytochrome c + ethanol in the intracellular. ethanol:cytochrome c oxidoreductase (EC 1.1.2.8), encoded by SAA6008_00126 or SAA6008_00623.
- 2 H(+) + 2 a reduced cytochrome cL + acetaldehyde ⇌ ethanol + 2 Cytochrome cL in the intracellular. ethanol:cytochrome c oxidoreductase (EC 1.1.2.7), encoded by SAA6008_00126 or SAA6008_00623.
- H(+) + NADH(2-) + pyruvate ⇌ (S)-lactate + NAD(+) in the intracellular. (S)-Lactate:NAD+ oxidoreductase (EC 1.1.1.27), encoded by SAA6008_00211 or SAA6008_02659.
- H(+) + NADH(2-) + Enzyme N6-(lipoyl)lysine ⇌ dihydrolipoylprotein + NAD(+) in the intracellular. enzyme N6-(dihydrolipoyl)lysine:NAD+ oxidoreductase (EC 1.8.1.4), encoded by SAA6008_01051 or SAA6008_01488 or SAA6008_01244 or SAA6008_01245 or SAA6008_01378 or SAA6008_01379 or SAA6008_01485 or SAA6008_01486 or SAA6008_01487 or SAA6008_01048 or SAA6008_01049 or SAA6008_01050.
- dihydrolipoylprotein + acetyl-CoA(4-) ⇌ CoA + [Dihydrolipoyllysine-residue acetyltransferase] S-acetyldihydrolipoyllysine in the intracellular. acetyl-CoA:enzyme N6-(dihydrolipoyl)lysine S-acetyltransferase (EC 2.3.1.12), encoded by SAA6008_01050 or SAA6008_01048 or SAA6008_01049 or SAA6008_01051 or SAA6008_01488.
- H(+) + [Dihydrolipoyllysine-residue acetyltransferase] S-acetyldihydrolipoyllysine + Thiamine diphosphate ⇌ 2-Hydroxyethyl-ThPP + Enzyme N6-(lipoyl)lysine in the intracellular. R03270 (EC 1.2.4.1), encoded by SAA6008_01048 or SAA6008_01049 or SAA6008_01050 or SAA6008_01051 or SAA6008_01488.
- H(+) + H(+) + pyruvate + Thiamine diphosphate ⇌ CO(2) + 2-Hydroxyethyl-ThPP in the intracellular. pyruvate:thiamin diphosphate acetaldehydetransferase (decarboxylating) (EC 1.2.4.1, 2.2.1.6, 4.1.1.1), encoded by SAA6008_01048 or SAA6008_01049 or SAA6008_02092 or SAA6008_02093 or SAA6008_02248 or SAA6008_01050 or SAA6008_01051 or SAA6008_01488.
- CO(2) + ADP + phosphoenolpyruvate ⇌ ATP + oxaloacetate in the intracellular. ATP:oxaloacetate carboxy-lyase (transphosphorylating;phosphoenolpyruvate-forming) (EC 4.1.1.49), encoded by SAA6008_01766.
- H(+) + oxaloacetate + GTP ⇌ CO(2) + GDP(2-) + phosphoenolpyruvate in the intracellular. GTP:oxaloacetate carboxy-lyase (adding GTP;phosphoenolpyruvate-forming) (EC 4.1.1.32), encoded by SAA6008_01766.
- H(+) + CO(2) + reduced ferredoxin + acetyl-CoA(4-) ⇌ CoA + oxidized ferredoxin + pyruvate in the intracellular. pyruvate:ferredoxin 2-oxidoreductase (CoA-acetylating) (EC 1.2.7.-, 1.2.7.1), encoded by SAA6008_00194 or SAA6008_01048 or SAA6008_01049 or SAA6008_01050 or SAA6008_01051 or SAA6008_01488.
- pyruvate + ATP ⇌ H(+) + ADP + phosphoenolpyruvate in the intracellular. ATP:pyruvate 2-O-phosphotransferase (EC 2.7.1.40), encoded by SAA6008_01666 or SAA6008_01437.
- H2O + phosphoenolpyruvate ⇌ 2-phospho-D-glycerate in the intracellular. 2-phospho-D-glycerate hydro-lyase (phosphoenolpyruvate-forming) (EC 4.2.1.11), encoded by SAA6008_00791.
- 3-phospho-D-glycerate ⇌ 2-phospho-D-glycerate in the intracellular. 2-Phospho-D-glycerate 2,3-phosphomutase (EC 5.4.2.1, 5.4.2.4), encoded by SAA6008_00376 or SAA6008_00790 or SAA6008_00815 or SAA6008_02457.
- H(+) + CO(2) + phosphoenolpyruvate + IDP ⇌ ITP(3-) + oxaloacetate in the intracellular. ITP:oxaloacetate carboxy-lyase (adding ITP; phosphoenolpyruvate-forming) (EC 4.1.1.32, 4.1.1.49), encoded by SAA6008_01766.
- H(+) + D-fructofuranose 1,6-bisphosphate(4-) + ADP ⇌ ATP + beta-D-fructofuranose 6-phosphate(2-) in the intracellular. ATP:D-fructose-6-phosphate 1-phosphotransferase (EC 2.7.1.11), encoded by SAA6008_01667.
- beta-D-fructofuranose 6-phosphate(2-) ⇌ alpha-D-glucose 6-phosphate(2-) in the intracellular. alpha-D-Glucose 6-phosphate ketol-isomerase (EC 5.3.1.9), encoded by SAA6008_00915.
- 2 H(+) + alpha-D-glucose 6-phosphate(2-) + Protein histidine ⇌ D-glucopyranose + Protein N(pi)-phospho-L-histidine in the intracellular. Protein-N(pai)-phosphohistidine:sugar N(pai)-phosphotransferase (EC 2.7.1.69), encoded by SAA6008_01390.
- 2 H(+) + arbutin 6-phosphate + Protein histidine ⇌ hydroquinone O-beta-D-glucopyranoside + Protein N(pi)-phospho-L-histidine in the intracellular. Protein-N(pai)-phosphohistidine:sugar N(pai)-phosphotransferase (EC 2.7.1.69), encoded by SAA6008_01390 or SAA6008_02359.
- 2 H(+) + salicin-6-phosphate + Protein histidine ⇌ salicin + Protein N(pi)-phospho-L-histidine in the intracellular. Protein-N(pai)-phosphohistidine:sugar N(pai)-phosphotransferase (EC 2.7.1.69), encoded by SAA6008_01390.
- alpha-D-glucose 6-phosphate(2-) ⇌ alpha-D-glucose 1-phosphate(2-) in the intracellular. alpha-D-Glucose 1-phosphate 1,6-phosphomutase (EC 5.4.2.10, 5.4.2.2, 5.4.2.5, 5.4.2.6, 5.4.2.8), encoded by SAA6008_02527.
- alpha-D-glucose 6-phosphate(2-) ⇌ beta-D-glucose 6-phosphate(2-) in the intracellular. alpha-D-Glucose 6-phosphate ketol-isomerase (EC 5.1.3.15, 5.3.1.9), encoded by SAA6008_00915.
- beta-D-fructofuranose 6-phosphate(2-) ⇌ beta-D-glucose 6-phosphate(2-) in the intracellular. D-glucose-6-phosphate aldose-ketose-isomerase (EC 5.3.1.9), encoded by SAA6008_00915.
- H(+) + beta-D-glucose 6-phosphate(2-) + ADP ⇌ beta-D-glucose + ATP in the intracellular. ATP:beta-D-glucose 6-phosphotransferase (EC 2.7.1.1, 2.7.1.2), encoded by SAA6008_01517.
- beta-D-glucose ⇌ alpha-D-glucose in the intracellular. D-glucose 1-epimerase (EC 5.1.3.3), encoded by SAA6008_02376.
- H(+) + alpha-D-glucose 6-phosphate(2-) + ADP ⇌ ATP + alpha-D-glucose in the intracellular. ATP:alpha-D-glucose 6-phosphotransferase (EC 2.7.1.1, 2.7.1.2), encoded by SAA6008_01517.
- H2O + alpha-D-glucose 6-phosphate(2-) ⇌ phosphate + alpha-D-glucose in the intracellular. alpha-D-Glucose 6-phosphate phosphohydrolase (EC 3.1.3.9), encoded by SAA6008_01517.
- an oligophosphate + alpha-D-glucose ⇌ an oligophosphate + alpha-D-glucose 6-phosphate(2-) in the intracellular. Polyphosphate:D-glucose 6-phosphotransferase (EC 2.7.1.63), encoded by SAA6008_01517.
- beta-D-glucose + an oligophosphate ⇌ an oligophosphate + beta-D-glucose 6-phosphate(2-) in the intracellular. Polyphosphate:D-glucose 6-phosphotransferase (EC 2.7.1.63), encoded by SAA6008_01517.
- H2O + arbutin 6-phosphate ⇌ hydroquinone + beta-D-glucose 6-phosphate(2-) in the intracellular. Arbutin 6-phosphate glucohydrolase (EC 3.2.1.86), encoded by SAA6008_00241.
- H2O + salicin-6-phosphate ⇌ salicyl alcohol + beta-D-glucose 6-phosphate(2-) in the intracellular. Salicin 6-phosphate glucohydrolase (EC 3.2.1.86), encoded by SAA6008_00241.
- H(+) + AMP + beta-D-glucose 6-phosphate(2-) ⇌ beta-D-glucose + ADP in the intracellular. ADP:D-glucose 6-phosphotransferase (EC 2.7.1.147), encoded by SAA6008_01517.
- H(+) + AMP + alpha-D-glucose 6-phosphate(2-) ⇌ ADP + alpha-D-glucose in the intracellular. ADP:D-glucose 6-phosphotransferase (EC 2.7.1.147), encoded by SAA6008_01517.
- H2O + D-fructofuranose 1,6-bisphosphate(4-) ⇌ beta-D-fructofuranose 6-phosphate(2-) + phosphate in the intracellular. D-Fructose-1,6-bisphosphate 1-phosphohydrolase (EC 3.1.3.11), encoded by SAA6008_01667.
- H(+) + AMP + D-fructofuranose 1,6-bisphosphate(4-) ⇌ ADP + beta-D-fructofuranose 6-phosphate(2-) in the intracellular. ADP:D-fructose-6-phosphate 1-phosphotransferase (EC 2.7.1.146), encoded by SAA6008_01667.
- 3-phosphonato-D-glyceroyl phosphate(4-) + ADP ⇌ 3-phospho-D-glycerate + ATP in the intracellular. ATP:3-phospho-D-glycerate 1-phosphotransferase (EC 2.7.2.3), encoded by SAA6008_00788.
- diphosphate(3-) + AMP + acetyl-CoA(4-) ⇌ CoA + acetate + ATP in the intracellular. Acetate:CoA ligase (AMP-forming) (EC 6.2.1.1), encoded by SAA6008_01703 or SAA6008_02666.
- CoA + acetate + ATP ⇌ acetyl-CoA(4-) + ADP + phosphate in the intracellular. Acetate:CoA ligase (ADP-forming) (EC 6.2.1.13), encoded by SAA6008_01703 or SAA6008_02666.